One subsystem of Coproplasma_stercorigallinarum_corn_gapFilled_adapted (ParkinsonLab/Chicken_microbiome), a genome-scale metabolic model of an organism or community that the file does not name: 18 reactions and 6 genes.

reaction | equation | compartment | EC | gene rule | PMID
acetyl-CoA:oxaloacetate C-acetyltransferase (thioester-hydrolysing) | H2O + Acetyl-CoA + Oxaloacetate → H+ + CoA + Citrate | cytosol | 2.3.3.3, 2.3.3.16, 2.3.3.1, 4.1.3.7 | k141_533_19_1320 or k141_720_1037_2368 or k141_886_2439_3830 | -
citrate hydroxymutase | Citrate ⇌ Isocitrate | cytosol | 4.2.1.3, 4.2.1.4 | k141_1074_5795_3690 | -
Isocitrate:NADP+ oxidoreductase (decarboxylating) | NADP + Isocitrate → CO2 + NADPH + 2-Oxoglutarate | cytosol | 1.1.1.42 | k141_139_25_1221 | -
2-Oxoglutarate carboxy-lyase | H+ + 2-Oxoglutarate → CO2 + 4-Oxobutanoate | cytosol | 4.1.1.71 | k141_947_1415_9 | -
menaquinone biosynthesis protein-related | H+ + 2-Oxoglutarate + Isochorismate → CO2 + Pyruvate + SHCHC | cytosol | 4.1.1.71 | k141_947_1415_9 | -
Isocitrate:NADP+ oxidoreductase (decarboxylating) | NADP + Isocitrate ⇌ H+ + NADPH + Oxalosuccinate | cytosol | 1.1.1.42 | k141_139_25_1221 | -
oxalosuccinate carboxy-lyase (2-oxoglutarate-forming) | H+ + Oxalosuccinate → CO2 + 2-Oxoglutarate | cytosol | 1.1.1.42 | k141_139_25_1221 | -
Isocitrate:NADP+ oxidoreductase | NADP + D-threo-Isocitric acid ⇌ H+ + NADPH + Oxalosuccinate | cytosol | 1.1.1.42 | k141_139_25_1221 | -
Isocitrate:NADP+ oxidoreductase | NADP + D-erythro-Isocitric acid ⇌ H+ + NADPH + Oxalosuccinate | cytosol | 1.1.1.42 | k141_139_25_1221 | -
isocitrate hydro-lyase (cis-aconitate-forming) | Isocitrate ⇌ H2O + cis-Aconitate | cytosol | 4.2.1.3, 4.2.1.4 | k141_1074_5795_3690 | -
citrate hydro-lyase (cis-aconitate-forming) | Citrate ⇌ H2O + cis-Aconitate | cytosol | 4.2.1.3, 4.2.1.4 | k141_1074_5795_3690 | -
isocitrate hydro-lyase (cis-aconitate-forming) | D-threo-Isocitric acid ⇌ H2O + cis-Aconitate | cytosol | 4.2.1.3, 4.2.1.4 | k141_1074_5795_3690 | -
isocitrate hydro-lyase (cis-aconitate-forming) | D-erythro-Isocitric acid ⇌ H2O + cis-Aconitate | cytosol | 4.2.1.3, 4.2.1.4 | k141_1074_5795_3690 | -
citrate hydroxymutase | Citrate ⇌ D-threo-Isocitric acid | cytosol | 4.2.1.3, 4.2.1.4 | k141_1074_5795_3690 | -
Isocitrate:NADP+ oxidoreductase (decarboxylating) | NADP + D-threo-Isocitric acid → CO2 + NADPH + 2-Oxoglutarate | cytosol | 1.1.1.42 | k141_139_25_1221 | -
citrate hydroxymutase | Citrate ⇌ D-erythro-Isocitric acid | cytosol | 4.2.1.3, 4.2.1.4 | k141_1074_5795_3690 | -
Isocitrate:NADP+ oxidoreductase (decarboxylating) | NADP + D-erythro-Isocitric acid → CO2 + NADPH + 2-Oxoglutarate | cytosol | 1.1.1.42 | k141_139_25_1221 | -
alpha-ketoglutarate decarboxylase | CO2 + Succinatesemialdehyde-thiamindiphosphateanion → H+ + TPP + 2-Oxoglutarate | cytosol | 4.1.1.71 | k141_947_1415_9 | -

Genes: k141_139_25_1221, k141_947_1415_9, k141_533_19_1320, k141_720_1037_2368, k141_886_2439_3830, k141_1074_5795_3690

Subsystem: TCA cycle IV (2-oxoglutarate decarboxylase)